One subsystem of SRR9275519.asm1 (Gibbons-Lab/2021_microbiome_course_data), a genome-scale metabolic model of an organism or community that the file does not name: 18 reactions and 15 genes.
The model file names no subsystems; reactions are grouped by the subsystem or pathway that their identifiers have in BiGG, VMH, KEGG or MetaCyc, so a group may be only a fragment of its pathway.

1. Alkaline phosphatase (Dihydroneopterin)
   2-Amino-4-hydroxy-6-(erythro-1,2,3-trihydroxypropyl)dihydropteridine triphosphate + 3 H2O -> Dihydroneopterin + 2 H+ + 3 Phosphate  (cytosol)
   Genes: k141_42_39

2. 4-(cytidine 5'-diphospho)-2-C-methyl-D-erythritol kinase
   4-(cytidine 5'-diphospho)-2-C-methyl-D-erythritol + ATP -> 2-phospho-4-(cytidine 5'-diphospho)-2-C-methyl-D-erythritol + ADP + H+  (cytosol)
   Genes: k141_25_179

3. Dephospho-CoA kinase
   ATP + Dephospho-CoA -> ADP + CoA + H+  (cytosol)
   Genes: k141_46_141

4. GTP cyclohydrolase II
   GTP + 3 H2O -> 2 5 Diamino 6 hydroxy 4 5 phosphoribosylamino pyrimidine + Formate + 2 H+ + Diphosphate  (cytosol)

5. ATP:GTP 3'-diphosphotransferase, EC 2.7.6.5
   ATP + GTP -> AMP + Guanosine 3'-diphosphate 5'-triphosphate + H+  (cytosol)
   Genes: k141_26_177 or k141_26_205
   Rhea 22088, 22089; KEGG R00429; MetaNetX MNXR100457

6. Hydroxymethylpyrimidine kinase (ATP)
   4-Amino-5-hydroxymethyl-2-methylpyrimidine + ATP -> 4-Amino-2-methyl-5-phosphomethylpyrimidine + ADP + H+  (cytosol)
   Genes: k141_26_41

7. Lipoate-ATP adenylate transferase
   ATP + H+ + Lipoate -> Lipoyl-AMP + Diphosphate  (cytosol)
   Genes: k141_7_4

8. NAD kinase
   ATP + NAD+ -> ADP + NADP+ + H+  (cytosol)
   Genes: k141_31_186

9. Phosphopantothenate-cysteine ligase
   D-4'-Phosphopantothenate + CTP + L-Cysteine -> N-((R)-4-Phosphopantothenoyl)-L-cysteine + CMP + Diphosphate + H+  (cytosol)
   Genes: k141_45_48

10. Riboflavin kinase
   ATP + Riboflavin C17H20N4O6 -> ADP + FMN C17H19N4O9P + H+  (cytosol)
   Genes: k141_45_173

11. FMN adenylyltransferase
   ATP + FMN C17H19N4O9P + H+ -> FAD + Diphosphate  (cytosol)
   Genes: k141_45_173

12. Riboflavin synthase
   4-(1-D-Ribitylamino)-5-aminouracil + 3,4-dihydroxy-2-butanone 4-phosphate -> 6,7-Dimethyl-8-(1-D-ribityl)lumazine + 2 H2O + Phosphate  (cytosol)

13. Staphyloferrin A Mediated Iron Acquisition
   Fe2+ + Staphyloferrin A <-> Iron bound extracellular staphyloferrin A  (extracellular space)
   Genes: k141_26_168

14. Staphyloferrin B Mediated Iron Acquisition
   Fe2+ + Staphyloferrin B <-> Iron bound extracellular staphyloferrin B  (extracellular space)
   Genes: k141_26_168

15. Hydrogen peroxide reductase (thioredoxin), EC 1.11.1.15, 1.11.1.16
   Hydrogen peroxide + Reduced thioredoxin -> 2 H2O + Oxidized thioredoxin  (cytosol)
   Genes: k141_31_177 or k141_7_16
   MetaNetX MNXR104815

16. Glycine-cleavage complex
   GcvH N6-(lipoyl)lysine + Glycine + H+ -> CO2 + S-Aminomethyldihydrolipoylprotein (gcvH)  (cytosol)
   Genes: k141_7_11

17. Glycine cleavage complex
   S-Aminomethyldihydrolipoylprotein (gcvH) + 5,6,7,8-Tetrahydrofolate -> Dihydrolipolprotein (gcvH) + 5,10-Methylenetetrahydrofolate + Ammonium  (cytosol)
   Genes: k141_7_11

18. Glycine-cleavage complex
   Dihydrolipolprotein (gcvH) + NAD+ <-> GcvH N6-(lipoyl)lysine + H+ + NADH  (cytosol)
   Genes: k141_31_221 and k141_7_11

Genes: k141_42_39, k141_25_179, k141_46_141, k141_45_173, k141_7_11, k141_31_221, k141_26_177, k141_26_205, k141_26_41, k141_7_4, k141_31_186, k141_45_48, k141_26_168, k141_31_177, k141_7_16

Subsystem: Cofactor and Prosthetic Group Metabolism